modelKMX_hLF (edkerk/pcSecYeastSpecies): Reactions with no subsystem (part 67 of 113)
Organism: an organism or community that the file does not name
17128 reactions and 738 genes.

- ATP + H2O + KLMA 50550 translocate 1 => H+ + ADP + phosphate + KLMA 50550 translocate 2 in the cytoplasm. KLMA_50550_Post_translation_PSTA_sec_Ssa1_Ydj1_Snl1_complex, no gene assigned.
- KLMA 50550 translocate 2 => KLMA 50550 translocate 3 in the cytoplasm. KLMA_50550_Post_translation_PSTA_sec_SEC61SEC63C_complex, no gene assigned.
- KLMA 50565 peptide => KLMA 50565 folding in the cytoplasm. KLMA_50565 folding into c, no gene assigned.
- KLMA 50565 folding => KLMA 50565 misfolding in the cytoplasm. KLMA_50565 Misfolding, no gene assigned.
- KLMA 50565 misfolding => KLMA 50565 subunit in the cytoplasm. KLMA_50565 Misfolding, no gene assigned.
- 192 ATP + 192 H2O + KLMA 50565 subunit => 192 H+ + 192 ADP + 192 phosphate + 12 L-glycine + 12 L-serine + 8 L-glutamate + 6 L-glutamine + 8 L-aspartate + 10 L-alanine + 8 L-asparagine + 4 L-arginine + 11 L-threonine + 7 L-cysteine + L-tryptophan + 5 L-methionine + 7 L-leucine + 9 L-valine + 15 L-isoleucine + 8 L-lysine + 7 L-proline + 2 L-histidine + 5 L-phenylalanine + 4 L-tyrosine in the cytoplasm. r_KLMA_50565_subunit_degradation, no gene assigned.
- KLMA 50573 peptide => KLMA 50573 translocate 1 in the cytoplasm. KLMA_50573 signal peptide recognition, no gene assigned.
- KLMA 50573 translocate 1 => KLMA 50573 translocate 2 in the cytoplasm. KLMA_50573 signal peptide recognition, no gene assigned.
- 2 H2O + 2 GTP + KLMA 50573 translocate 2 => H+ + 2 phosphate + 2 GDP + KLMA 50573 translocate 3 in the cytoplasm. Biding of KLMA_50573-SRPC-SRC to the translocator SEC61C SRCPC and SRC dissociation, no gene assigned.
- 2 H2O + 2 GTP + KLMA 50573 translocate 2 => H+ + 2 phosphate + 2 GDP + KLMA 50573 translocate 3 in the cytoplasm. Biding of KLMA_50573-SRPC-SRC to the translocator SEC61C alternative SRCPC and SRC dissociation, no gene assigned.
- KLMA 50575 peptide => KLMA 50575 folding in the cytoplasm. KLMA_50575 folding into c, no gene assigned.
- KLMA 50575 folding => KLMA 50575 misfolding in the cytoplasm. KLMA_50575 Misfolding, no gene assigned.
- KLMA 50575 misfolding => KLMA 50575 subunit in the cytoplasm. KLMA_50575 Misfolding, no gene assigned.
- 1125 ATP + 1125 H2O + KLMA 50575 subunit => 1125 H+ + 1125 ADP + 1125 phosphate + 34 L-glycine + 79 L-serine + 60 L-glutamate + 30 L-glutamine + 57 L-aspartate + 35 L-alanine + 45 L-asparagine + 33 L-arginine + 50 L-threonine + 9 L-cysteine + 9 L-tryptophan + 17 L-methionine + 101 L-leucine + 43 L-valine + 70 L-isoleucine + 68 L-lysine + 36 L-proline + 18 L-histidine + 44 L-phenylalanine + 29 L-tyrosine in the cytoplasm. r_KLMA_50575_subunit_degradation, no gene assigned.
- KLMA 50578 peptide => KLMA 50578 translocate 1 in the cytoplasm. KLMA_50578_Post_translation_PSTA_sec_RAC_complex, no gene assigned.
- ATP + H2O + KLMA 50578 translocate 1 => H+ + ADP + phosphate + KLMA 50578 translocate 2 in the cytoplasm. KLMA_50578_Post_translation_PSTA_sec_Ssa1_Ydj1_Snl1_complex, no gene assigned.
- KLMA 50578 translocate 2 => KLMA 50578 translocate 3 in the cytoplasm. KLMA_50578_Post_translation_PSTA_sec_SEC61SEC63C_complex, no gene assigned.
- KLMA 50592 peptide => KLMA 50592 folding in the cytoplasm. KLMA_50592 folding into c, no gene assigned.
- KLMA 50592 folding => KLMA 50592 misfolding in the cytoplasm. KLMA_50592 Misfolding, no gene assigned.
- KLMA 50592 misfolding => KLMA 50592 subunit in the cytoplasm. KLMA_50592 Misfolding, no gene assigned.
- 796 ATP + 796 H2O + KLMA 50592 subunit => 796 H+ + 796 ADP + 796 phosphate + 44 L-glycine + 38 L-serine + 50 L-glutamate + 21 L-glutamine + 36 L-aspartate + 70 L-alanine + 22 L-asparagine + 28 L-arginine + 49 L-threonine + 2 L-cysteine + L-tryptophan + 9 L-methionine + 47 L-leucine + 53 L-valine + 35 L-isoleucine + 46 L-lysine + 21 L-proline + 6 L-histidine + 27 L-phenylalanine + 9 L-tyrosine in the cytoplasm. r_KLMA_50592_subunit_degradation, no gene assigned.
- KLMA 50592 folding + KLMA 30546 folding + KLMA 80181 folding => sec RAC complex in the cytoplasm. sec_RAC_complex_formation, no gene assigned.
- KLMA 50597 peptide => KLMA 50597 translocate 1 in the cytoplasm. KLMA_50597 signal peptide recognition, no gene assigned.
- KLMA 50597 translocate 1 => KLMA 50597 translocate 2 in the cytoplasm. KLMA_50597 signal peptide recognition, no gene assigned.
- 2 H2O + 2 GTP + KLMA 50597 translocate 2 => H+ + 2 phosphate + 2 GDP + KLMA 50597 translocate 3 in the cytoplasm. Biding of KLMA_50597-SRPC-SRC to the translocator SEC61C SRCPC and SRC dissociation, no gene assigned.
- 2 H2O + 2 GTP + KLMA 50597 translocate 2 => H+ + 2 phosphate + 2 GDP + KLMA 50597 translocate 3 in the cytoplasm. Biding of KLMA_50597-SRPC-SRC to the translocator SEC61C alternative SRCPC and SRC dissociation, no gene assigned.
- KLMA 50608 peptide => KLMA 50608 folding in the cytoplasm. KLMA_50608 folding into c, no gene assigned.
- KLMA 50608 folding => KLMA 50608 misfolding in the cytoplasm. KLMA_50608 Misfolding, no gene assigned.
- KLMA 50608 misfolding => KLMA 50608 subunit in the cytoplasm. KLMA_50608 Misfolding, no gene assigned.
- 404 ATP + 404 H2O + KLMA 50608 subunit => 404 H+ + 404 ADP + 404 phosphate + 27 L-glycine + 17 L-serine + 15 L-glutamate + 9 L-glutamine + 25 L-aspartate + 18 L-alanine + 12 L-asparagine + 10 L-arginine + 26 L-threonine + 5 L-cysteine + 2 L-tryptophan + 5 L-methionine + 37 L-leucine + 18 L-valine + 15 L-isoleucine + 24 L-lysine + 14 L-proline + 6 L-histidine + 17 L-phenylalanine + 10 L-tyrosine in the cytoplasm. r_KLMA_50608_subunit_degradation, no gene assigned.
- KLMA 50609 peptide => KLMA 50609 translocate 1 in the cytoplasm. KLMA_50609 signal peptide recognition, no gene assigned.
- KLMA 50609 translocate 1 => KLMA 50609 translocate 2 in the cytoplasm. KLMA_50609 signal peptide recognition, no gene assigned.
- 2 H2O + 2 GTP + KLMA 50609 translocate 2 => H+ + 2 phosphate + 2 GDP + KLMA 50609 translocate 3 in the cytoplasm. Biding of KLMA_50609-SRPC-SRC to the translocator SEC61C SRCPC and SRC dissociation, no gene assigned.
- 2 H2O + 2 GTP + KLMA 50609 translocate 2 => H+ + 2 phosphate + 2 GDP + KLMA 50609 translocate 3 in the cytoplasm. Biding of KLMA_50609-SRPC-SRC to the translocator SEC61C alternative SRCPC and SRC dissociation, no gene assigned.
- KLMA 50610 peptide => KLMA 50610 folding in the cytoplasm. KLMA_50610 folding into c, no gene assigned.
- KLMA 50610 folding => KLMA 50610 misfolding in the cytoplasm. KLMA_50610 Misfolding, no gene assigned.
- KLMA 50610 misfolding => KLMA 50610 subunit in the cytoplasm. KLMA_50610 Misfolding, no gene assigned.
- 564 ATP + 564 H2O + KLMA 50610 subunit => 564 H+ + 564 ADP + 564 phosphate + 41 L-glycine + 22 L-serine + 31 L-glutamate + 9 L-glutamine + 26 L-aspartate + 17 L-alanine + 21 L-asparagine + 21 L-arginine + 27 L-threonine + 2 L-cysteine + 5 L-tryptophan + 6 L-methionine + 45 L-leucine + 37 L-valine + 27 L-isoleucine + 34 L-lysine + 18 L-proline + 9 L-histidine + 18 L-phenylalanine + 19 L-tyrosine in the cytoplasm. r_KLMA_50610_subunit_degradation, no gene assigned.
- KLMA 50613 peptide => KLMA 50613 folding in the cytoplasm. KLMA_50613 folding into c, no gene assigned.
- KLMA 50613 folding => KLMA 50613 misfolding in the cytoplasm. KLMA_50613 Misfolding, no gene assigned.
- KLMA 50613 misfolding => KLMA 50613 subunit in the cytoplasm. KLMA_50613 Misfolding, no gene assigned.
- 650 ATP + 650 H2O + KLMA 50613 subunit => 650 H+ + 650 ADP + 650 phosphate + 26 L-glycine + 50 L-serine + 30 L-glutamate + 15 L-glutamine + 29 L-aspartate + 26 L-alanine + 31 L-asparagine + 14 L-arginine + 31 L-threonine + 17 L-cysteine + 4 L-tryptophan + 6 L-methionine + 46 L-leucine + 28 L-valine + 43 L-isoleucine + 34 L-lysine + 15 L-proline + 15 L-histidine + 23 L-phenylalanine + 18 L-tyrosine in the cytoplasm. r_KLMA_50613_subunit_degradation, no gene assigned.
- KLMA 50619 peptide => KLMA 50619 folding in the cytoplasm. KLMA_50619 folding into c, no gene assigned.
- KLMA 50619 folding => KLMA 50619 misfolding in the cytoplasm. KLMA_50619 Misfolding, no gene assigned.
- KLMA 50619 misfolding => KLMA 50619 subunit in the cytoplasm. KLMA_50619 Misfolding, no gene assigned.
- 521 ATP + 521 H2O + KLMA 50619 subunit => 521 H+ + 521 ADP + 521 phosphate + 18 L-glycine + 24 L-serine + 18 L-glutamate + 67 L-glutamine + 17 L-aspartate + 28 L-alanine + 33 L-asparagine + 18 L-arginine + 17 L-threonine + 6 L-tryptophan + 14 L-methionine + 28 L-leucine + 25 L-valine + 21 L-isoleucine + 11 L-lysine + 13 L-proline + 16 L-histidine + 18 L-phenylalanine + 10 L-tyrosine in the cytoplasm. r_KLMA_50619_subunit_degradation, no gene assigned.
- KLMA 50625 peptide => KLMA 50625 translocate 1 in the cytoplasm. KLMA_50625_Post_translation_PSTA_sec_RAC_complex, no gene assigned.
- ATP + H2O + KLMA 50625 translocate 1 => H+ + ADP + phosphate + KLMA 50625 translocate 2 in the cytoplasm. KLMA_50625_Post_translation_PSTA_sec_Ssa1_Ydj1_Snl1_complex, no gene assigned.
- KLMA 50625 translocate 2 => KLMA 50625 translocate 3 in the cytoplasm. KLMA_50625_Post_translation_PSTA_sec_SEC61SEC63C_complex, no gene assigned.
- KLMA 50631 peptide => KLMA 50631 folding in the cytoplasm. KLMA_50631 folding into c, no gene assigned.
- KLMA 50631 folding => KLMA 50631 misfolding in the cytoplasm. KLMA_50631 Misfolding, no gene assigned.
- KLMA 50631 misfolding => KLMA 50631 subunit in the cytoplasm. KLMA_50631 Misfolding, no gene assigned.
- 646 ATP + 646 H2O + KLMA 50631 subunit => 646 H+ + 646 ADP + 646 phosphate + 33 L-glycine + 28 L-serine + 41 L-glutamate + 14 L-glutamine + 28 L-aspartate + 26 L-alanine + 25 L-asparagine + 22 L-arginine + 20 L-threonine + 3 L-cysteine + 5 L-tryptophan + 11 L-methionine + 48 L-leucine + 33 L-valine + 30 L-isoleucine + 44 L-lysine + 30 L-proline + 8 L-histidine + 28 L-phenylalanine + 21 L-tyrosine in the cytoplasm. r_KLMA_50631_subunit_degradation, no gene assigned.
- KLMA 50635 peptide => KLMA 50635 folding in the cytoplasm. KLMA_50635 folding into c, no gene assigned.
- KLMA 50635 folding => KLMA 50635 misfolding in the cytoplasm. KLMA_50635 Misfolding, no gene assigned.
- KLMA 50635 misfolding => KLMA 50635 subunit in the cytoplasm. KLMA_50635 Misfolding, no gene assigned.
- 634 ATP + 634 H2O + KLMA 50635 subunit => 634 H+ + 634 ADP + 634 phosphate + 34 L-glycine + 28 L-serine + 25 L-glutamate + 16 L-glutamine + 27 L-aspartate + 36 L-alanine + 25 L-asparagine + 14 L-arginine + 24 L-threonine + 12 L-cysteine + 5 L-tryptophan + 21 L-methionine + 48 L-leucine + 27 L-valine + 41 L-isoleucine + 32 L-lysine + 21 L-proline + 14 L-histidine + 22 L-phenylalanine + 17 L-tyrosine in the cytoplasm. r_KLMA_50635_subunit_degradation, no gene assigned.
- KLMA 50636 peptide => KLMA 50636 folding in the cytoplasm. KLMA_50636 folding into c, no gene assigned.
- KLMA 50636 folding => KLMA 50636 misfolding in the cytoplasm. KLMA_50636 Misfolding, no gene assigned.
- KLMA 50636 misfolding => KLMA 50636 subunit in the cytoplasm. KLMA_50636 Misfolding, no gene assigned.
- 296 ATP + 296 H2O + KLMA 50636 subunit => 296 H+ + 296 ADP + 296 phosphate + 18 L-glycine + 12 L-serine + 14 L-glutamate + 5 L-glutamine + 16 L-aspartate + 8 L-alanine + 8 L-asparagine + 7 L-arginine + 23 L-threonine + 4 L-cysteine + 2 L-tryptophan + 6 L-methionine + 26 L-leucine + 15 L-valine + 17 L-isoleucine + 16 L-lysine + 11 L-proline + 6 L-histidine + 11 L-phenylalanine + 4 L-tyrosine in the cytoplasm. r_KLMA_50636_subunit_degradation, no gene assigned.
- KLMA 50637 peptide => KLMA 50637 translocate 1 in the cytoplasm. KLMA_50637 signal peptide recognition, no gene assigned.
- KLMA 50637 translocate 1 => KLMA 50637 translocate 2 in the cytoplasm. KLMA_50637 signal peptide recognition, no gene assigned.
- 2 H2O + 2 GTP + KLMA 50637 translocate 2 => H+ + 2 phosphate + 2 GDP + KLMA 50637 translocate 3 in the cytoplasm. Biding of KLMA_50637-SRPC-SRC to the translocator SEC61C SRCPC and SRC dissociation, no gene assigned.
- 2 H2O + 2 GTP + KLMA 50637 translocate 2 => H+ + 2 phosphate + 2 GDP + KLMA 50637 translocate 3 in the cytoplasm. Biding of KLMA_50637-SRPC-SRC to the translocator SEC61C alternative SRCPC and SRC dissociation, no gene assigned.
- KLMA 60002 peptide => KLMA 60002 translocate 1 in the cytoplasm. KLMA_60002_Post_translation_PSTA_sec_RAC_complex, no gene assigned.
- ATP + H2O + KLMA 60002 translocate 1 => H+ + ADP + phosphate + KLMA 60002 translocate 2 in the cytoplasm. KLMA_60002_Post_translation_PSTA_sec_Ssa1_Ydj1_Snl1_complex, no gene assigned.
- KLMA 60002 translocate 2 => KLMA 60002 translocate 3 in the cytoplasm. KLMA_60002_Post_translation_PSTA_sec_SEC61SEC63C_complex, no gene assigned.
- KLMA 60006 peptide => KLMA 60006 folding in the cytoplasm. KLMA_60006 folding into c, no gene assigned.
- KLMA 60006 folding => KLMA 60006 misfolding in the cytoplasm. KLMA_60006 Misfolding, no gene assigned.
- KLMA 60006 misfolding => KLMA 60006 subunit in the cytoplasm. KLMA_60006 Misfolding, no gene assigned.
- 731 ATP + 731 H2O + KLMA 60006 subunit => 731 H+ + 731 ADP + 731 phosphate + 40 L-glycine + 30 L-serine + 44 L-glutamate + 18 L-glutamine + 44 L-aspartate + 28 L-alanine + 22 L-asparagine + 26 L-arginine + 33 L-threonine + 3 L-cysteine + 12 L-tryptophan + 15 L-methionine + 51 L-leucine + 25 L-valine + 32 L-isoleucine + 36 L-lysine + 36 L-proline + 10 L-histidine + 33 L-phenylalanine + 26 L-tyrosine in the cytoplasm. r_KLMA_60006_subunit_degradation, no gene assigned.
- KLMA 60009 peptide => KLMA 60009 translocate 1 in the cytoplasm. KLMA_60009 signal peptide recognition, no gene assigned.
- KLMA 60009 translocate 1 => KLMA 60009 translocate 2 in the cytoplasm. KLMA_60009 signal peptide recognition, no gene assigned.
- 2 H2O + 2 GTP + KLMA 60009 translocate 2 => H+ + 2 phosphate + 2 GDP + KLMA 60009 translocate 3 in the cytoplasm. Biding of KLMA_60009-SRPC-SRC to the translocator SEC61C SRCPC and SRC dissociation, no gene assigned.
- 2 H2O + 2 GTP + KLMA 60009 translocate 2 => H+ + 2 phosphate + 2 GDP + KLMA 60009 translocate 3 in the cytoplasm. Biding of KLMA_60009-SRPC-SRC to the translocator SEC61C alternative SRCPC and SRC dissociation, no gene assigned.
- KLMA 60019 peptide => KLMA 60019 folding in the cytoplasm. KLMA_60019 folding into c, no gene assigned.
- KLMA 60019 folding => KLMA 60019 misfolding in the cytoplasm. KLMA_60019 Misfolding, no gene assigned.
- KLMA 60019 misfolding => KLMA 60019 subunit in the cytoplasm. KLMA_60019 Misfolding, no gene assigned.
- 352 ATP + 352 H2O + KLMA 60019 subunit => 352 H+ + 352 ADP + 352 phosphate + 20 L-glycine + 14 L-serine + 23 L-glutamate + 15 L-glutamine + 15 L-aspartate + 15 L-alanine + 6 L-asparagine + 20 L-arginine + 16 L-threonine + 3 L-cysteine + 5 L-tryptophan + 4 L-methionine + 21 L-leucine + 19 L-valine + 18 L-isoleucine + 11 L-lysine + 16 L-proline + 13 L-histidine + 9 L-phenylalanine + 9 L-tyrosine in the cytoplasm. r_KLMA_60019_subunit_degradation, no gene assigned.
- KLMA 60024 peptide => KLMA 60024 folding in the cytoplasm. KLMA_60024 folding into c, no gene assigned.
- KLMA 60024 folding => KLMA 60024 misfolding in the cytoplasm. KLMA_60024 Misfolding, no gene assigned.
- KLMA 60024 misfolding => KLMA 60024 subunit in the cytoplasm. KLMA_60024 Misfolding, no gene assigned.
- 306 ATP + 306 H2O + KLMA 60024 subunit => 306 H+ + 306 ADP + 306 phosphate + 18 L-glycine + 12 L-serine + 14 L-glutamate + 7 L-glutamine + 19 L-aspartate + 19 L-alanine + 7 L-asparagine + 5 L-arginine + 7 L-threonine + 6 L-cysteine + 2 L-tryptophan + 13 L-methionine + 18 L-leucine + 23 L-valine + 12 L-isoleucine + 20 L-lysine + 14 L-proline + 6 L-histidine + 12 L-phenylalanine + 3 L-tyrosine in the cytoplasm. r_KLMA_60024_subunit_degradation, no gene assigned.
- KLMA 60029 peptide => KLMA 60029 folding in the cytoplasm. KLMA_60029 folding into c, no gene assigned.
- KLMA 60029 folding => KLMA 60029 misfolding in the cytoplasm. KLMA_60029 Misfolding, no gene assigned.
- KLMA 60029 misfolding => KLMA 60029 subunit in the cytoplasm. KLMA_60029 Misfolding, no gene assigned.
- 604 ATP + 604 H2O + KLMA 60029 subunit => 604 H+ + 604 ADP + 604 phosphate + 24 L-glycine + 29 L-serine + 37 L-glutamate + 15 L-glutamine + 25 L-aspartate + 22 L-alanine + 26 L-asparagine + 23 L-arginine + 22 L-threonine + 16 L-cysteine + 8 L-tryptophan + 14 L-methionine + 46 L-leucine + 31 L-valine + 33 L-isoleucine + 36 L-lysine + 16 L-proline + 10 L-histidine + 19 L-phenylalanine + 14 L-tyrosine in the cytoplasm. r_KLMA_60029_subunit_degradation, no gene assigned.
- KLMA 60032 peptide => KLMA 60032 folding in the cytoplasm. KLMA_60032 folding into c, no gene assigned.
- KLMA 60032 folding => KLMA 60032 misfolding in the cytoplasm. KLMA_60032 Misfolding, no gene assigned.
- KLMA 60032 misfolding => KLMA 60032 subunit in the cytoplasm. KLMA_60032 Misfolding, no gene assigned.
- 390 ATP + 390 H2O + KLMA 60032 subunit => 390 H+ + 390 ADP + 390 phosphate + 19 L-glycine + 31 L-serine + 16 L-glutamate + 12 L-glutamine + 21 L-aspartate + 20 L-alanine + 11 L-asparagine + 14 L-arginine + 10 L-threonine + 4 L-cysteine + 4 L-tryptophan + 7 L-methionine + 28 L-leucine + 20 L-valine + 24 L-isoleucine + 20 L-lysine + 17 L-proline + 8 L-histidine + 10 L-phenylalanine + 5 L-tyrosine in the cytoplasm. r_KLMA_60032_subunit_degradation, no gene assigned.
- KLMA 60036 peptide => KLMA 60036 translocate 1 in the cytoplasm. KLMA_60036 signal peptide recognition, no gene assigned.
- KLMA 60036 translocate 1 => KLMA 60036 translocate 2 in the cytoplasm. KLMA_60036 signal peptide recognition, no gene assigned.
- 2 H2O + 2 GTP + KLMA 60036 translocate 2 => H+ + 2 phosphate + 2 GDP + KLMA 60036 translocate 3 in the cytoplasm. Biding of KLMA_60036-SRPC-SRC to the translocator SEC61C SRCPC and SRC dissociation, no gene assigned.
- 2 H2O + 2 GTP + KLMA 60036 translocate 2 => H+ + 2 phosphate + 2 GDP + KLMA 60036 translocate 3 in the cytoplasm. Biding of KLMA_60036-SRPC-SRC to the translocator SEC61C alternative SRCPC and SRC dissociation, no gene assigned.
- KLMA 60037 peptide => KLMA 60037 translocate 1 in the cytoplasm. KLMA_60037_Post_translation_PSTB_sec_Sgt2_Get4_Get5_complex, no gene assigned.
- ATP + H2O + KLMA 60037 translocate 1 => H+ + ADP + phosphate + KLMA 60037 translocate 2 in the cytoplasm. KLMA_60037_Post_translation_PSTB_sec_Get3_complex, no gene assigned.
- KLMA 60040 peptide => KLMA 60040 translocate 1 in the cytoplasm. KLMA_60040 signal peptide recognition, no gene assigned.
- KLMA 60040 translocate 1 => KLMA 60040 translocate 2 in the cytoplasm. KLMA_60040 signal peptide recognition, no gene assigned.
- 2 H2O + 2 GTP + KLMA 60040 translocate 2 => H+ + 2 phosphate + 2 GDP + KLMA 60040 translocate 3 in the cytoplasm. Biding of KLMA_60040-SRPC-SRC to the translocator SEC61C SRCPC and SRC dissociation, no gene assigned.
- 2 H2O + 2 GTP + KLMA 60040 translocate 2 => H+ + 2 phosphate + 2 GDP + KLMA 60040 translocate 3 in the cytoplasm. Biding of KLMA_60040-SRPC-SRC to the translocator SEC61C alternative SRCPC and SRC dissociation, no gene assigned.
- KLMA 60041 peptide => KLMA 60041 translocate 1 in the cytoplasm. KLMA_60041 signal peptide recognition, no gene assigned.
- KLMA 60041 translocate 1 => KLMA 60041 translocate 2 in the cytoplasm. KLMA_60041 signal peptide recognition, no gene assigned.
- 2 H2O + 2 GTP + KLMA 60041 translocate 2 => H+ + 2 phosphate + 2 GDP + KLMA 60041 translocate 3 in the cytoplasm. Biding of KLMA_60041-SRPC-SRC to the translocator SEC61C SRCPC and SRC dissociation, no gene assigned.
- 2 H2O + 2 GTP + KLMA 60041 translocate 2 => H+ + 2 phosphate + 2 GDP + KLMA 60041 translocate 3 in the cytoplasm. Biding of KLMA_60041-SRPC-SRC to the translocator SEC61C alternative SRCPC and SRC dissociation, no gene assigned.
- KLMA 60055 peptide => KLMA 60055 translocate 1 in the cytoplasm. KLMA_60055 signal peptide recognition, no gene assigned.
- KLMA 60055 translocate 1 => KLMA 60055 translocate 2 in the cytoplasm. KLMA_60055 signal peptide recognition, no gene assigned.
- 2 H2O + 2 GTP + KLMA 60055 translocate 2 => H+ + 2 phosphate + 2 GDP + KLMA 60055 translocate 3 in the cytoplasm. Biding of KLMA_60055-SRPC-SRC to the translocator SEC61C SRCPC and SRC dissociation, no gene assigned.
- 2 H2O + 2 GTP + KLMA 60055 translocate 2 => H+ + 2 phosphate + 2 GDP + KLMA 60055 translocate 3 in the cytoplasm. Biding of KLMA_60055-SRPC-SRC to the translocator SEC61C alternative SRCPC and SRC dissociation, no gene assigned.
- KLMA 60067 peptide => KLMA 60067 translocate 1 in the cytoplasm. KLMA_60067_Post_translation_PSTA_sec_RAC_complex, no gene assigned.
- ATP + H2O + KLMA 60067 translocate 1 => H+ + ADP + phosphate + KLMA 60067 translocate 2 in the cytoplasm. KLMA_60067_Post_translation_PSTA_sec_Ssa1_Ydj1_Snl1_complex, no gene assigned.
- KLMA 60067 translocate 2 => KLMA 60067 translocate 3 in the cytoplasm. KLMA_60067_Post_translation_PSTA_sec_SEC61SEC63C_complex, no gene assigned.
- KLMA 60070 peptide => KLMA 60070 translocate 1 in the cytoplasm. KLMA_60070 signal peptide recognition, no gene assigned.
- KLMA 60070 translocate 1 => KLMA 60070 translocate 2 in the cytoplasm. KLMA_60070 signal peptide recognition, no gene assigned.
- 2 H2O + 2 GTP + KLMA 60070 translocate 2 => H+ + 2 phosphate + 2 GDP + KLMA 60070 translocate 3 in the cytoplasm. Biding of KLMA_60070-SRPC-SRC to the translocator SEC61C SRCPC and SRC dissociation, no gene assigned.
- 2 H2O + 2 GTP + KLMA 60070 translocate 2 => H+ + 2 phosphate + 2 GDP + KLMA 60070 translocate 3 in the cytoplasm. Biding of KLMA_60070-SRPC-SRC to the translocator SEC61C alternative SRCPC and SRC dissociation, no gene assigned.
- KLMA 60074 peptide => KLMA 60074 translocate 1 in the cytoplasm. KLMA_60074_Post_translation_PSTA_sec_RAC_complex, no gene assigned.
- ATP + H2O + KLMA 60074 translocate 1 => H+ + ADP + phosphate + KLMA 60074 translocate 2 in the cytoplasm. KLMA_60074_Post_translation_PSTA_sec_Ssa1_Ydj1_Snl1_complex, no gene assigned.
- KLMA 60074 translocate 2 => KLMA 60074 translocate 3 in the cytoplasm. KLMA_60074_Post_translation_PSTA_sec_SEC61SEC63C_complex, no gene assigned.
- KLMA 60075 peptide => KLMA 60075 folding in the cytoplasm. KLMA_60075 folding into c, no gene assigned.
- KLMA 60075 folding => KLMA 60075 misfolding in the cytoplasm. KLMA_60075 Misfolding, no gene assigned.
- KLMA 60075 misfolding => KLMA 60075 subunit in the cytoplasm. KLMA_60075 Misfolding, no gene assigned.
- 733 ATP + 733 H2O + KLMA 60075 subunit => 733 H+ + 733 ADP + 733 phosphate + 42 L-glycine + 36 L-serine + 34 L-glutamate + 22 L-glutamine + 28 L-aspartate + 44 L-alanine + 26 L-asparagine + 17 L-arginine + 40 L-threonine + 5 L-cysteine + 7 L-tryptophan + 11 L-methionine + 57 L-leucine + 46 L-valine + 34 L-isoleucine + 36 L-lysine + 28 L-proline + 12 L-histidine + 23 L-phenylalanine + 17 L-tyrosine in the cytoplasm. r_KLMA_60075_subunit_degradation, no gene assigned.
- KLMA 60077 peptide => KLMA 60077 translocate 1 in the cytoplasm. KLMA_60077_Post_translation_PSTA_sec_RAC_complex, no gene assigned.
- ATP + H2O + KLMA 60077 translocate 1 => H+ + ADP + phosphate + KLMA 60077 translocate 2 in the cytoplasm. KLMA_60077_Post_translation_PSTA_sec_Ssa1_Ydj1_Snl1_complex, no gene assigned.
- KLMA 60077 translocate 2 => KLMA 60077 translocate 3 in the cytoplasm. KLMA_60077_Post_translation_PSTA_sec_SEC61SEC63C_complex, no gene assigned.
- KLMA 60078 peptide => KLMA 60078 folding in the cytoplasm. KLMA_60078 folding into c, no gene assigned.
- KLMA 60078 folding => KLMA 60078 misfolding in the cytoplasm. KLMA_60078 Misfolding, no gene assigned.
- KLMA 60078 misfolding => KLMA 60078 subunit in the cytoplasm. KLMA_60078 Misfolding, no gene assigned.
- 399 ATP + 399 H2O + KLMA 60078 subunit => 399 H+ + 399 ADP + 399 phosphate + 25 L-glycine + 9 L-serine + 24 L-glutamate + 19 L-glutamine + 19 L-aspartate + 30 L-alanine + 10 L-asparagine + 7 L-arginine + 16 L-threonine + 5 L-cysteine + 2 L-tryptophan + 8 L-methionine + 32 L-leucine + 27 L-valine + 19 L-isoleucine + 26 L-lysine + 9 L-proline + 3 L-histidine + 9 L-phenylalanine + 9 L-tyrosine in the cytoplasm. r_KLMA_60078_subunit_degradation, no gene assigned.
- KLMA 60082 peptide => KLMA 60082 folding in the cytoplasm. KLMA_60082 folding into c, no gene assigned.
- KLMA 60082 folding => KLMA 60082 misfolding in the cytoplasm. KLMA_60082 Misfolding, no gene assigned.
- KLMA 60082 misfolding => KLMA 60082 subunit in the cytoplasm. KLMA_60082 Misfolding, no gene assigned.
- 269 ATP + 269 H2O + KLMA 60082 subunit => 269 H+ + 269 ADP + 269 phosphate + 16 L-glycine + 12 L-serine + 15 L-glutamate + 4 L-glutamine + 11 L-aspartate + 19 L-alanine + 9 L-asparagine + 12 L-arginine + 10 L-threonine + 8 L-cysteine + 2 L-tryptophan + 10 L-methionine + 19 L-leucine + 10 L-valine + 17 L-isoleucine + 8 L-lysine + 10 L-proline + 4 L-histidine + 4 L-phenylalanine + 8 L-tyrosine in the cytoplasm. r_KLMA_60082_subunit_degradation, no gene assigned.
- KLMA 60087 peptide => KLMA 60087 folding in the cytoplasm. KLMA_60087 folding into c, no gene assigned.
- KLMA 60087 folding => KLMA 60087 misfolding in the cytoplasm. KLMA_60087 Misfolding, no gene assigned.
- KLMA 60087 misfolding => KLMA 60087 subunit in the cytoplasm. KLMA_60087 Misfolding, no gene assigned.
- 1232 ATP + 1232 H2O + KLMA 60087 subunit => 1232 H+ + 1232 ADP + 1232 phosphate + 84 L-glycine + 51 L-serine + 68 L-glutamate + 24 L-glutamine + 53 L-aspartate + 91 L-alanine + 43 L-asparagine + 42 L-arginine + 51 L-threonine + 9 L-cysteine + 3 L-tryptophan + 21 L-methionine + 76 L-leucine + 73 L-valine + 73 L-isoleucine + 68 L-lysine + 47 L-proline + 19 L-histidine + 36 L-phenylalanine + 17 L-tyrosine in the cytoplasm. r_KLMA_60087_subunit_degradation, no gene assigned.
- KLMA 60104 peptide => KLMA 60104 translocate 1 in the cytoplasm. KLMA_60104_Post_translation_PSTA_sec_RAC_complex, no gene assigned.
- ATP + H2O + KLMA 60104 translocate 1 => H+ + ADP + phosphate + KLMA 60104 translocate 2 in the cytoplasm. KLMA_60104_Post_translation_PSTA_sec_Ssa1_Ydj1_Snl1_complex, no gene assigned.
- KLMA 60104 translocate 2 => KLMA 60104 translocate 3 in the cytoplasm. KLMA_60104_Post_translation_PSTA_sec_SEC61SEC63C_complex, no gene assigned.
- KLMA 60113 peptide => KLMA 60113 translocate 1 in the cytoplasm. KLMA_60113 signal peptide recognition, no gene assigned.
- KLMA 60113 translocate 1 => KLMA 60113 translocate 2 in the cytoplasm. KLMA_60113 signal peptide recognition, no gene assigned.
- 2 H2O + 2 GTP + KLMA 60113 translocate 2 => H+ + 2 phosphate + 2 GDP + KLMA 60113 translocate 3 in the cytoplasm. Biding of KLMA_60113-SRPC-SRC to the translocator SEC61C SRCPC and SRC dissociation, no gene assigned.
- 2 H2O + 2 GTP + KLMA 60113 translocate 2 => H+ + 2 phosphate + 2 GDP + KLMA 60113 translocate 3 in the cytoplasm. Biding of KLMA_60113-SRPC-SRC to the translocator SEC61C alternative SRCPC and SRC dissociation, no gene assigned.
- KLMA 60125 peptide => KLMA 60125 folding in the cytoplasm. KLMA_60125 folding into c, no gene assigned.
- KLMA 60125 folding => KLMA 60125 misfolding in the cytoplasm. KLMA_60125 Misfolding, no gene assigned.
- KLMA 60125 misfolding => KLMA 60125 subunit in the cytoplasm. KLMA_60125 Misfolding, no gene assigned.
- 647 ATP + 647 H2O + KLMA 60125 subunit => 647 H+ + 647 ADP + 647 phosphate + 39 L-glycine + 24 L-serine + 35 L-glutamate + 14 L-glutamine + 20 L-aspartate + 58 L-alanine + 21 L-asparagine + 18 L-arginine + 41 L-threonine + 10 L-cysteine + 4 L-tryptophan + 12 L-methionine + 37 L-leucine + 43 L-valine + 26 L-isoleucine + 32 L-lysine + 23 L-proline + 5 L-histidine + 22 L-phenylalanine + 15 L-tyrosine in the cytoplasm. r_KLMA_60125_subunit_degradation, no gene assigned.
- KLMA 60130 peptide => KLMA 60130 folding in the cytoplasm. KLMA_60130 folding into c, no gene assigned.
- KLMA 60130 folding => KLMA 60130 misfolding in the cytoplasm. KLMA_60130 Misfolding, no gene assigned.
- KLMA 60130 misfolding => KLMA 60130 subunit in the cytoplasm. KLMA_60130 Misfolding, no gene assigned.
- 287 ATP + 287 H2O + KLMA 60130 subunit => 287 H+ + 287 ADP + 287 phosphate + 21 L-glycine + 10 L-serine + 8 L-glutamate + 19 L-glutamine + 12 L-aspartate + 20 L-alanine + 12 L-asparagine + 9 L-arginine + 12 L-threonine + 4 L-cysteine + 4 L-tryptophan + 4 L-methionine + 22 L-leucine + 21 L-valine + 13 L-isoleucine + 8 L-lysine + 8 L-proline + 7 L-histidine + 6 L-phenylalanine + 2 L-tyrosine in the cytoplasm. r_KLMA_60130_subunit_degradation, no gene assigned.
- KLMA 60131 peptide => KLMA 60131 folding in the cytoplasm. KLMA_60131 folding into c, no gene assigned.
- KLMA 60131 folding => KLMA 60131 misfolding in the cytoplasm. KLMA_60131 Misfolding, no gene assigned.
- KLMA 60131 misfolding => KLMA 60131 subunit in the cytoplasm. KLMA_60131 Misfolding, no gene assigned.
- 373 ATP + 373 H2O + KLMA 60131 subunit => 373 H+ + 373 ADP + 373 phosphate + 16 L-glycine + 10 L-serine + 23 L-glutamate + 7 L-glutamine + 22 L-aspartate + 25 L-alanine + 16 L-asparagine + 7 L-arginine + 16 L-threonine + 2 L-cysteine + 6 L-tryptophan + 4 L-methionine + 20 L-leucine + 19 L-valine + 22 L-isoleucine + 28 L-lysine + 18 L-proline + 7 L-histidine + 11 L-phenylalanine + 9 L-tyrosine in the cytoplasm. r_KLMA_60131_subunit_degradation, no gene assigned.
- KLMA 60162 peptide => KLMA 60162 folding in the cytoplasm. KLMA_60162 folding into c, no gene assigned.
- KLMA 60162 folding => KLMA 60162 misfolding in the cytoplasm. KLMA_60162 Misfolding, no gene assigned.
- KLMA 60162 misfolding => KLMA 60162 subunit in the cytoplasm. KLMA_60162 Misfolding, no gene assigned.
- 692 ATP + 692 H2O + KLMA 60162 subunit => 692 H+ + 692 ADP + 692 phosphate + 33 L-glycine + 47 L-serine + 37 L-glutamate + 9 L-glutamine + 71 L-aspartate + 27 L-alanine + 25 L-asparagine + 20 L-arginine + 31 L-threonine + 4 L-cysteine + 6 L-tryptophan + 16 L-methionine + 36 L-leucine + 40 L-valine + 30 L-isoleucine + 37 L-lysine + 28 L-proline + 17 L-histidine + 11 L-phenylalanine + 9 L-tyrosine in the cytoplasm. r_KLMA_60162_subunit_degradation, no gene assigned.
- KLMA 60164 peptide => KLMA 60164 translocate 1 in the cytoplasm. KLMA_60164_Post_translation_PSTA_sec_RAC_complex, no gene assigned.
- ATP + H2O + KLMA 60164 translocate 1 => H+ + ADP + phosphate + KLMA 60164 translocate 2 in the cytoplasm. KLMA_60164_Post_translation_PSTA_sec_Ssa1_Ydj1_Snl1_complex, no gene assigned.
- KLMA 60164 translocate 2 => KLMA 60164 translocate 3 in the cytoplasm. KLMA_60164_Post_translation_PSTA_sec_SEC61SEC63C_complex, no gene assigned.
- KLMA 60176 peptide => KLMA 60176 folding in the cytoplasm. KLMA_60176 folding into c, no gene assigned.
- KLMA 60176 folding => KLMA 60176 misfolding in the cytoplasm. KLMA_60176 Misfolding, no gene assigned.
- KLMA 60176 misfolding => KLMA 60176 subunit in the cytoplasm. KLMA_60176 Misfolding, no gene assigned.
- 507 ATP + 507 H2O + KLMA 60176 subunit => 507 H+ + 507 ADP + 507 phosphate + 23 L-glycine + 25 L-serine + 25 L-glutamate + 17 L-glutamine + 29 L-aspartate + 26 L-alanine + 8 L-asparagine + 26 L-arginine + 20 L-threonine + L-cysteine + 4 L-tryptophan + 2 L-methionine + 34 L-leucine + 25 L-valine + 16 L-isoleucine + 22 L-lysine + 30 L-proline + 20 L-histidine + 21 L-phenylalanine + 17 L-tyrosine in the cytoplasm. r_KLMA_60176_subunit_degradation, no gene assigned.
- KLMA 60180 peptide => KLMA 60180 translocate 1 in the cytoplasm. KLMA_60180 signal peptide recognition, no gene assigned.
- KLMA 60180 translocate 1 => KLMA 60180 translocate 2 in the cytoplasm. KLMA_60180 signal peptide recognition, no gene assigned.
- 2 H2O + 2 GTP + KLMA 60180 translocate 2 => H+ + 2 phosphate + 2 GDP + KLMA 60180 translocate 3 in the cytoplasm. Biding of KLMA_60180-SRPC-SRC to the translocator SEC61C SRCPC and SRC dissociation, no gene assigned.
- 2 H2O + 2 GTP + KLMA 60180 translocate 2 => H+ + 2 phosphate + 2 GDP + KLMA 60180 translocate 3 in the cytoplasm. Biding of KLMA_60180-SRPC-SRC to the translocator SEC61C alternative SRCPC and SRC dissociation, no gene assigned.
- KLMA 60181 peptide => KLMA 60181 translocate 1 in the cytoplasm. KLMA_60181_Post_translation_PSTA_sec_RAC_complex, no gene assigned.
- ATP + H2O + KLMA 60181 translocate 1 => H+ + ADP + phosphate + KLMA 60181 translocate 2 in the cytoplasm. KLMA_60181_Post_translation_PSTA_sec_Ssa1_Ydj1_Snl1_complex, no gene assigned.
- KLMA 60181 translocate 2 => KLMA 60181 translocate 3 in the cytoplasm. KLMA_60181_Post_translation_PSTA_sec_SEC61SEC63C_complex, no gene assigned.
- KLMA 60187 peptide => KLMA 60187 translocate 1 in the cytoplasm. KLMA_60187 signal peptide recognition, no gene assigned.
- KLMA 60187 translocate 1 => KLMA 60187 translocate 2 in the cytoplasm. KLMA_60187 signal peptide recognition, no gene assigned.
- 2 H2O + 2 GTP + KLMA 60187 translocate 2 => H+ + 2 phosphate + 2 GDP + KLMA 60187 translocate 3 in the cytoplasm. Biding of KLMA_60187-SRPC-SRC to the translocator SEC61C SRCPC and SRC dissociation, no gene assigned.
- 2 H2O + 2 GTP + KLMA 60187 translocate 2 => H+ + 2 phosphate + 2 GDP + KLMA 60187 translocate 3 in the cytoplasm. Biding of KLMA_60187-SRPC-SRC to the translocator SEC61C alternative SRCPC and SRC dissociation, no gene assigned.
- KLMA 60192 peptide => KLMA 60192 translocate 1 in the cytoplasm. KLMA_60192_Post_translation_PSTA_sec_RAC_complex, no gene assigned.
- ATP + H2O + KLMA 60192 translocate 1 => H+ + ADP + phosphate + KLMA 60192 translocate 2 in the cytoplasm. KLMA_60192_Post_translation_PSTA_sec_Ssa1_Ydj1_Snl1_complex, no gene assigned.
- KLMA 60192 translocate 2 => KLMA 60192 translocate 3 in the cytoplasm. KLMA_60192_Post_translation_PSTA_sec_SEC61SEC63C_complex, no gene assigned.
- KLMA 60198 peptide => KLMA 60198 translocate 1 in the cytoplasm. KLMA_60198 signal peptide recognition, no gene assigned.
- KLMA 60198 translocate 1 => KLMA 60198 translocate 2 in the cytoplasm. KLMA_60198 signal peptide recognition, no gene assigned.
- 2 H2O + 2 GTP + KLMA 60198 translocate 2 => H+ + 2 phosphate + 2 GDP + KLMA 60198 translocate 3 in the cytoplasm. Biding of KLMA_60198-SRPC-SRC to the translocator SEC61C SRCPC and SRC dissociation, no gene assigned.
- 2 H2O + 2 GTP + KLMA 60198 translocate 2 => H+ + 2 phosphate + 2 GDP + KLMA 60198 translocate 3 in the cytoplasm. Biding of KLMA_60198-SRPC-SRC to the translocator SEC61C alternative SRCPC and SRC dissociation, no gene assigned.
- KLMA 60206 peptide => KLMA 60206 folding in the cytoplasm. KLMA_60206 folding into c, no gene assigned.
- KLMA 60206 folding => KLMA 60206 misfolding in the cytoplasm. KLMA_60206 Misfolding, no gene assigned.
- KLMA 60206 misfolding => KLMA 60206 subunit in the cytoplasm. KLMA_60206 Misfolding, no gene assigned.
- 188 ATP + 188 H2O + KLMA 60206 subunit => 188 H+ + 188 ADP + 188 phosphate + 9 L-glycine + 10 L-serine + 8 L-glutamate + 3 L-glutamine + 8 L-aspartate + 8 L-alanine + 7 L-asparagine + 6 L-arginine + 12 L-threonine + 2 L-cysteine + 2 L-tryptophan + 3 L-methionine + 13 L-leucine + 10 L-valine + 7 L-isoleucine + 11 L-lysine + 8 L-proline + 4 L-histidine + 8 L-phenylalanine + 7 L-tyrosine in the cytoplasm. r_KLMA_60206_subunit_degradation, no gene assigned.
- KLMA 60219 peptide => KLMA 60219 folding in the cytoplasm. KLMA_60219 folding into c, no gene assigned.
- KLMA 60219 folding => KLMA 60219 misfolding in the cytoplasm. KLMA_60219 Misfolding, no gene assigned.
- KLMA 60219 misfolding => KLMA 60219 subunit in the cytoplasm. KLMA_60219 Misfolding, no gene assigned.
- 651 ATP + 651 H2O + KLMA 60219 subunit => 651 H+ + 651 ADP + 651 phosphate + 35 L-glycine + 23 L-serine + 28 L-glutamate + 11 L-glutamine + 33 L-aspartate + 40 L-alanine + 28 L-asparagine + 23 L-arginine + 42 L-threonine + 6 L-cysteine + 2 L-tryptophan + 14 L-methionine + 38 L-leucine + 47 L-valine + 37 L-isoleucine + 35 L-lysine + 25 L-proline + 6 L-histidine + 14 L-phenylalanine + 15 L-tyrosine in the cytoplasm. r_KLMA_60219_subunit_degradation, no gene assigned.
- KLMA 60221 peptide => KLMA 60221 translocate 1 in the cytoplasm. KLMA_60221_Post_translation_PSTA_sec_RAC_complex, no gene assigned.
- ATP + H2O + KLMA 60221 translocate 1 => H+ + ADP + phosphate + KLMA 60221 translocate 2 in the cytoplasm. KLMA_60221_Post_translation_PSTA_sec_Ssa1_Ydj1_Snl1_complex, no gene assigned.
- KLMA 60221 translocate 2 => KLMA 60221 translocate 3 in the cytoplasm. KLMA_60221_Post_translation_PSTA_sec_SEC61SEC63C_complex, no gene assigned.
- KLMA 60222 peptide => KLMA 60222 folding in the cytoplasm. KLMA_60222 folding into c, no gene assigned.
- KLMA 60222 folding => KLMA 60222 misfolding in the cytoplasm. KLMA_60222 Misfolding, no gene assigned.
- KLMA 60222 misfolding => KLMA 60222 subunit in the cytoplasm. KLMA_60222 Misfolding, no gene assigned.
- 564 ATP + 564 H2O + KLMA 60222 subunit => 564 H+ + 564 ADP + 564 phosphate + 22 L-glycine + 21 L-serine + 27 L-glutamate + 13 L-glutamine + 26 L-aspartate + 31 L-alanine + 19 L-asparagine + 10 L-arginine + 29 L-threonine + 13 L-cysteine + 2 L-tryptophan + 6 L-methionine + 40 L-leucine + 30 L-valine + 22 L-isoleucine + 35 L-lysine + 20 L-proline + 16 L-histidine + 30 L-phenylalanine + 23 L-tyrosine in the cytoplasm. r_KLMA_60222_subunit_degradation, no gene assigned.
- KLMA 60227 peptide => KLMA 60227 folding in the cytoplasm. KLMA_60227 folding into c, no gene assigned.
- KLMA 60227 folding => KLMA 60227 misfolding in the cytoplasm. KLMA_60227 Misfolding, no gene assigned.
- KLMA 60227 misfolding => KLMA 60227 subunit in the cytoplasm. KLMA_60227 Misfolding, no gene assigned.
- 1436 ATP + 1436 H2O + KLMA 60227 subunit => 1436 H+ + 1436 ADP + 1436 phosphate + 58 L-glycine + 117 L-serine + 67 L-glutamate + 38 L-glutamine + 63 L-aspartate + 68 L-alanine + 58 L-asparagine + 50 L-arginine + 65 L-threonine + 9 L-cysteine + 11 L-tryptophan + 25 L-methionine + 94 L-leucine + 55 L-valine + 64 L-isoleucine + 83 L-lysine + 64 L-proline + 29 L-histidine + 52 L-phenylalanine + 36 L-tyrosine in the cytoplasm. r_KLMA_60227_subunit_degradation, no gene assigned.